One subsystem of ViNE_precursor (diCenzo-GC/ViNE_Reconstruction), a genome-scale metabolic model of an organism or community that the file does not name: 7 reactions and 70 genes.

1. ALCOHOL-DEHYDROG-RXN
   Leave_NAD + Leave_ETOH -> Leave_PROTON + Leave_NADH + Leave_ACETALD  (C)
   Genes: Leave_MtrunA17Chr6g0478081 or Leave_MtrunA17Chr7g0267001 or Leave_MtrunA17Chr3g0125911 or Leave_MtrunA17Chr1g0146811 or Leave_MtrunA17Chr4g0009621 or Leave_MtrunA17Chr4g0021211 or Leave_MtrunA17Chr7g0267011 or Leave_MtrunA17Chr3g0125941 or Leave_MtrunA17Chr3g0125961 or Leave_MtrunA17Chr1g0183131

2. ALCOHOL-DEHYDROG-RXN
   Root_NAD + Root_ETOH -> Root_PROTON + Root_NADH + Root_ACETALD  (C)
   Genes: Root_MtrunA17Chr6g0478081 or Root_MtrunA17Chr7g0267001 or Root_MtrunA17Chr3g0125911 or Root_MtrunA17Chr1g0146811 or Root_MtrunA17Chr4g0009621 or Root_MtrunA17Chr4g0021211 or Root_MtrunA17Chr7g0267011 or Root_MtrunA17Chr3g0125941 or Root_MtrunA17Chr3g0125961 or Root_MtrunA17Chr1g0183131

3. ALCOHOL-DEHYDROG-RXN
   NoduleI_NAD + NoduleI_ETOH -> NoduleI_PROTON + NoduleI_NADH + NoduleI_ACETALD  (C)
   Genes: NoduleI_MtrunA17Chr6g0478081 or NoduleI_MtrunA17Chr7g0267001 or NoduleI_MtrunA17Chr3g0125911 or NoduleI_MtrunA17Chr1g0146811 or NoduleI_MtrunA17Chr4g0009621 or NoduleI_MtrunA17Chr4g0021211 or NoduleI_MtrunA17Chr7g0267011 or NoduleI_MtrunA17Chr3g0125941 or NoduleI_MtrunA17Chr3g0125961 or NoduleI_MtrunA17Chr1g0183131

4. ALCOHOL-DEHYDROG-RXN
   NoduleIId_NAD + NoduleIId_ETOH -> NoduleIId_PROTON + NoduleIId_NADH + NoduleIId_ACETALD  (C)
   Genes: NoduleIId_MtrunA17Chr6g0478081 or NoduleIId_MtrunA17Chr7g0267001 or NoduleIId_MtrunA17Chr3g0125911 or NoduleIId_MtrunA17Chr1g0146811 or NoduleIId_MtrunA17Chr4g0009621 or NoduleIId_MtrunA17Chr4g0021211 or NoduleIId_MtrunA17Chr7g0267011 or NoduleIId_MtrunA17Chr3g0125941 or NoduleIId_MtrunA17Chr3g0125961 or NoduleIId_MtrunA17Chr1g0183131

5. ALCOHOL-DEHYDROG-RXN
   NoduleIIp_NAD + NoduleIIp_ETOH -> NoduleIIp_PROTON + NoduleIIp_NADH + NoduleIIp_ACETALD  (C)
   Genes: NoduleIIp_MtrunA17Chr6g0478081 or NoduleIIp_MtrunA17Chr7g0267001 or NoduleIIp_MtrunA17Chr3g0125911 or NoduleIIp_MtrunA17Chr1g0146811 or NoduleIIp_MtrunA17Chr4g0009621 or NoduleIIp_MtrunA17Chr4g0021211 or NoduleIIp_MtrunA17Chr7g0267011 or NoduleIIp_MtrunA17Chr3g0125941 or NoduleIIp_MtrunA17Chr3g0125961 or NoduleIIp_MtrunA17Chr1g0183131

6. ALCOHOL-DEHYDROG-RXN
   NoduleIZ_NAD + NoduleIZ_ETOH -> NoduleIZ_PROTON + NoduleIZ_NADH + NoduleIZ_ACETALD  (C)
   Genes: NoduleIZ_MtrunA17Chr6g0478081 or NoduleIZ_MtrunA17Chr7g0267001 or NoduleIZ_MtrunA17Chr3g0125911 or NoduleIZ_MtrunA17Chr1g0146811 or NoduleIZ_MtrunA17Chr4g0009621 or NoduleIZ_MtrunA17Chr4g0021211 or NoduleIZ_MtrunA17Chr7g0267011 or NoduleIZ_MtrunA17Chr3g0125941 or NoduleIZ_MtrunA17Chr3g0125961 or NoduleIZ_MtrunA17Chr1g0183131

7. ALCOHOL-DEHYDROG-RXN
   NoduleIII_NAD + NoduleIII_ETOH -> NoduleIII_PROTON + NoduleIII_NADH + NoduleIII_ACETALD  (C)
   Genes: NoduleIII_MtrunA17Chr6g0478081 or NoduleIII_MtrunA17Chr7g0267001 or NoduleIII_MtrunA17Chr3g0125911 or NoduleIII_MtrunA17Chr1g0146811 or NoduleIII_MtrunA17Chr4g0009621 or NoduleIII_MtrunA17Chr4g0021211 or NoduleIII_MtrunA17Chr7g0267011 or NoduleIII_MtrunA17Chr3g0125941 or NoduleIII_MtrunA17Chr3g0125961 or NoduleIII_MtrunA17Chr1g0183131

Subsystem: ethanol degradation II (cytosol)